Pathway: Protein processing in endoplasmic reticulum - Mycobacterium avium subsp. paratuberculosis E1
KEGG pathway mavi04141
Organism: Mycobacterium avium subsp. paratuberculosis E1 (Prokaryotes > Bacteria > Actinomycetota > Mycobacterium)
Genes are placed on KEGG's reference pathway by orthology. The organism may not use every step.
Class: Genetic Information Processing > Folding, sorting and degradation

## Genes
  RC58_08780: heat shock protein 90 [K04079]
  RC58_00325: heat-shock protein Hsp20 [K13993]
  RC58_02500: antigen [K13993]
  RC58_10640: heat shock protein Hsp18 [K13993]
  RC58_10650: antigen [K13993]
